Model Exported from COBRA Toolbox (emilpaulitz/PCM): MetaCyc:gluconeogenesis I
Organism: Arabidopsis thaliana
9 reactions and 17 genes.

reaction | equation | compartment | EC | gene rule | PMID
R00216: (S)-Malate:NADP+ oxidoreductase(oxaloacetate-decarboxylating) | NADP+ + Malate → NADPH + CO2, carbon dioxide + Pyruvate | chloroplast | 1.1.1.40 | HYC85_004246 or HYC85_028195 or lcl_JACBKZ010000011.1_prot_KAF5938845.1_537 | -
R00199: ATP:pyruvate,water phosphotransferase | H2O, water + Adenosine 5-triphosphate + Pyruvate → Orthophosphate + Adenosine 5-monophosphate + Phosphoenolpyruvate + 2 H+, proton | chloroplast | 2.7.9.2 | GRMZM2G412611_T01.CDS | -
R00658: 2-phospho-D-glycerate hydro-lyase (phosphoenolpyruvate-forming) | 2-Phosphoglycerate ⇌ H2O, water + Phosphoenolpyruvate | chloroplast | 4.2.1.11 | HYC85_029980 or lcl_JACBKZ010000014.1_prot_KAF5933809.1_2316 | -
R00762: D-Fructose-1,6-bisphosphate 1-phosphohydrolase | H2O, water + Fructose 1,6-bisphosphate → Orthophosphate + 2 H+, proton + D-Fructose 6-phosphate | chloroplast | 3.1.3.11 | HYC85_022043 or lcl_JACBKZ010000010.1_prot_KAF5940876.1_1094 | -
R01068: D-fructose-1,6-bisphosphate D-glyceraldehyde-3-phosphate-lyase (glycerone-phosphate-forming) | Fructose 1,6-bisphosphate ⇌ 4 H+, proton + Dihydroxyacetone phosphate + Glyceraldehyde 3-phosphate | chloroplast | 4.1.2.13 | lcl_JACBKZ010000007.1_prot_KAF5945205.1_240 or lcl_JACBKZ010000007.1_prot_KAF5945539.1_574 or lcl_JACBKZ010000010.1_prot_KAF5940358.1_576 | -
R01015: D-glyceraldehyde-3-phosphate aldose-ketose-isomerase | Glyceraldehyde 3-phosphate ⇌ Dihydroxyacetone phosphate | chloroplast | 5.3.1.1 | HYC85_009552 or HYC85_029508 | -
R02740: alpha-D-Glucose 6-phosphate ketol-isomerase | alpha-D-Glucose 6-phosphate ⇌ D-Fructose 6-phosphate | chloroplast | 5.3.1.9 | HYC85_008208 | -
R01512: ATP:3-phospho-D-glycerate 1-phosphotransferase | Adenosine 5-triphosphate + 3-Phosphoglycerate ⇌ Adenosine 5-diphosphate + 3-Phospho-D-glyceroyl phosphate | chloroplast | 2.7.2.3 | HYC85_014955 or lcl_JACBKZ010000005.1_prot_KAF5949518.1_282 or lcl_JACBKZ010000006.1_prot_KAF5948998.1_1842 | -
R00214: (S)-malate:NAD+ oxidoreductase (decarboxylating) | NAD+ + Malate → NADH + CO2, carbon dioxide + Pyruvate | chloroplast | 1.1.1.38, 1.1.1.39 | - | -